AGORA 1.03 Bacillus atrophaeus ATCC 49822-1: Alanine and aspartate metabolism
Organism: Bacillus atrophaeus ATCC 49822-1
12 reactions and 23 genes.

1. Alanine glyoxylate aminotransferase (irreversible), EC 2.6.1.44
   L-alanine + glyoxylate → Glycine + pyruvate  (cytosol)
   Genes: g.3133.peg.189 and g.3133.peg.189

2. Alanine dehydrogenase (EC 1.4.1.1)
   L-alanine + H2O + NAD+ ⇌ H+ + NADH + Ammonium + pyruvate  (cytosol)
   Genes: g.3133.peg.1804

3. Alanine Racemase, EC 5.1.1.1
   L-alanine ⇌ D-alanine  (cytosol)
   Genes: 743710.3.peg.2163 or 743710.3.peg.3090

4. D-alanine--D-alanine ligase (EC 6.3.2.4)
   2 D-alanine + ATP → ADP + D-Alanyl-D-alanine + H+ + phosphate  (cytosol)
   Genes: unknown gene

5. D-Amino acid dehydrogenase, EC 1.4.99.1
   D-alanine + FAD + H2O → FADH2 + Ammonium + pyruvate  (cytosol)
   Genes: g.3133.peg.753 or g.3133.peg.3774

6. N-Acetyl-L-Aspartate Amidohydrolase, EC 3.5.1.14, 3.5.1.15
   N-acetyl-L-aspartate(2-) + H2O → acetate + L-aspartate(1-)  (cytosol)
   Genes: g.3133.peg.1239 or g.3133.peg.414

7. argininosuccinate synthase, reversible
   L-aspartate(1-) + ATP + L-citrulline ⇌ AMP + N(omega)-(L-Arginino)succinate + H+ + Diphosphate  (cytosol)
   Genes: 743710.3.peg.3840

8. Argininosuccinate Lyase, EC 4.3.2.1
   N(omega)-(L-Arginino)succinate ⇌ L-argininium(1+) + Fumarate  (cytosol)
   Genes: 743710.3.peg.3841

9. Asparagine Synthase (Glutamine-Hydrolysing), EC 6.3.5.4
   L-aspartate(1-) + ATP + L-glutamine + H2O → AMP + L-asparagine + L-glutamate(1-) + H+ + Diphosphate  (cytosol)
   Genes: 743710.3.peg.3505 or 743710.3.peg.3711

10. L-Asparagine Amidohydrolase / Cyanoamino Acid Metabolism / Nitrogen Metabolism Ec:3.5.1.1 Ec:3.5.1.38
   L-asparagine + H2O → L-aspartate(1-) + Ammonium  (cytosol)
   Genes: 743710.3.peg.1811

11. L-aspartase, EC 4.3.1.1
   L-aspartate(1-) → Fumarate + Ammonium  (cytosol)
   Genes: 743710.3.peg.1464 or 743710.3.peg.2745 or 743710.3.peg.3345

12. Aspartate Transaminase, EC 2.6.1.1
   2-Oxoglutarate + L-aspartate(1-) ⇌ L-glutamate(1-) + Oxaloacetate  (cytosol)
   Genes: 743710.3.peg.1355 or 743710.3.peg.2003 or 743710.3.peg.3016 or 743710.3.peg.3036 or 743710.3.peg.3315 or 743710.3.peg.3517 or 743710.3.peg.3518

Genes: g.3133.peg.189, g.3133.peg.1804, 743710.3.peg.2163, 743710.3.peg.3090, 743710.3.peg.3841, 743710.3.peg.3840, 743710.3.peg.3505, 743710.3.peg.3711, 743710.3.peg.1464, 743710.3.peg.2745, 743710.3.peg.3345, 743710.3.peg.1355, 743710.3.peg.2003, 743710.3.peg.3016, 743710.3.peg.3036, 743710.3.peg.3315, 743710.3.peg.3517, 743710.3.peg.3518, g.3133.peg.753, g.3133.peg.3774, g.3133.peg.1239, g.3133.peg.414, 743710.3.peg.1811